Inositol phosphate metabolism - Mycobacterium sp. KMS
KEGG pathway mkm00562
Organism: Mycobacterium sp. KMS (Prokaryotes > Bacteria > Actinomycetota > Mycobacterium)
Derived from the reference map by orthology, which does not show that the pathway is active here.
Class: Metabolism > Carbohydrate metabolism

## Reactions
  1D-myo-Inositol 3-phosphate => myo-Inositol. 1D-myo-Inositol 3-phosphate + H2O <=> myo-Inositol + Orthophosphate (R01187, EC 3.1.3.25). Catalysed by myo-inositol-1(or 4)-monophosphatase: Mkms_2233, Mkms_2469, Mkms_3117.
  Inositol 1-phosphate => myo-Inositol. Inositol 1-phosphate + H2O <=> myo-Inositol + Orthophosphate (R01185, EC 3.1.3.25). Catalysed by myo-inositol-1(or 4)-monophosphatase: Mkms_2233, Mkms_2469, Mkms_3117.
  3-Oxopropanoate => Acetyl-CoA. 3-Oxopropanoate + CoA + NAD+ <=> Acetyl-CoA + CO2 + NADH + H+ (R00705, EC 1.2.1.18, 1.2.1.27). Catalysed by malonate-semialdehyde dehydrogenase (acetylating) / methylmalonate-semialdehyde dehydrogenase: Mkms_0358, Mkms_1080.
  3-Oxopropanoate => Acetyl-CoA. 3-Oxopropanoate + CoA + NADP+ <=> Acetyl-CoA + CO2 + NADPH + H+ (R00706, EC 1.2.1.18). Catalysed by malonate-semialdehyde dehydrogenase (acetylating) / methylmalonate-semialdehyde dehydrogenase: Mkms_0358, Mkms_1080.
  Glycerone phosphate => D-Glyceraldehyde 3-phosphate. D-Glyceraldehyde 3-phosphate <=> Glycerone phosphate (R01015, EC 5.3.1.1). Catalysed by triosephosphate isomerase (TIM): Mkms_2452.
  1D-myo-Inositol 3-phosphate => 1-Phosphatidyl-1D-myo-inositol 3-phosphate. 1D-myo-Inositol 3-phosphate + CDP-diacylglycerol <=> 1-Phosphatidyl-1D-myo-inositol 3-phosphate + CMP (R13328, EC 2.7.8.-). Catalysed by phosphatidylinositol phosphate synthase: Mkms_2291.
  myo-Inositol 4-phosphate => myo-Inositol. myo-Inositol 4-phosphate + H2O <=> myo-Inositol + Orthophosphate (R01186, EC 3.1.3.25). Catalysed by myo-inositol-1(or 4)-monophosphatase: Mkms_2233, Mkms_2469, Mkms_3117.
  D-Glucose 6-phosphate <=> 1D-myo-Inositol 3-phosphate (R07324, EC 5.5.1.4). Catalysed by myo-inositol-1-phosphate synthase: Mkms_5465.
